One subsystem of AA4 (Toepfer-Lab/C7-maize-syncom), a genome-scale metabolic model of an organism or community that the file does not name: 44 reactions and 50 genes.
The model file names no subsystems; reactions are grouped by the subsystem or pathway that their identifiers have in BiGG, VMH, KEGG or MetaCyc, so a group may be only a fragment of its pathway.

1. Acetylornithine deacetylase, EC 3.5.1.14, 3.5.1.16
   N2-Acetyl-L-ornithine + H2O -> Acetate + Ornithine  (cytosol)
   Genes: WP_020883942.1 or WP_079230998.1 or WP_079231288.1

2. Ornithine carbamoyltransferase, EC 2.1.3.3
   Carbamoyl phosphate + Ornithine <-> L-Citrulline + H+ + Phosphate  (cytosol)
   Genes: WP_020885389.1 or WP_032679528.1

3. Argininosuccinate synthase, EC 6.3.4.5
   L-Aspartate + ATP + L-Citrulline -> AMP + N(omega)-(L-Arginino)succinate + H+ + Diphosphate  (cytosol)
   Genes: WP_014172177.1 or WP_020883538.1

4. Argininosuccinate lyase, EC 4.3.2.1
   N(omega)-(L-Arginino)succinate <-> L-Arginine + Fumarate  (cytosol)
   Genes: WP_014172177.1 or WP_020883538.1

5. Arginine decarboxylase, EC 4.1.1.19
   L-Arginine + H+ -> Agmatine + CO2  (cytosol)
   Genes: WP_020883700.1

6. Agmatinase, EC 3.5.3.11
   Agmatine + H2O -> Putrescine + Urea  (cytosol)
   Genes: WP_014071686.1

7. Putrescine acetyltransferase, EC 2.3.1.57
   Acetyl-CoA + Putrescine -> N Acetylputrescine + CoA + H+  (cytosol)
   Genes: WP_014169039.1

8. N acetylputrescine oxygen oxireductase  deaminating, EC 1.4.3.4
   N Acetylputrescine + H2O + O2 -> Hydrogen peroxide + N4 Acetylaminobutanal + Ammonium  (cytosol)
   Genes: WP_079230916.1

9. N4 AcetylaminobutanalNAD oxidoreductase, EC 1.2.1.3
   H2O + N4 Acetylaminobutanal + NAD+ -> 4 Acetamidobutanoate + 2 H+ + NADH  (cytosol)
   Genes: WP_047956079.1

10. Putrescine Transaminase, EC 2.6.1.29, 2.6.1.82
   2-Oxoglutarate + Putrescine -> 4-Aminobutanal + L-Glutamate  (cytosol)
   Genes: WP_020883590.1

11. Aminobutyraldehyde dehydrogenase, EC 1.2.1.-, 1.2.1.19, 1.2.1.3
   4-Aminobutanal + H2O + NAD+ -> 4-Aminobutanoate + 2 H+ + NADH  (cytosol)
   Genes: WP_047956079.1 or WP_079230987.1 or WP_079231441.1

12. 4-aminobutyrate transaminase, EC 2.6.1.19
   4-Aminobutanoate + 2-Oxoglutarate -> L-Glutamate + Succinic semialdehyde  (cytosol)
   Genes: WP_032679136.1

13. N-acetylglutamate synthase, EC 2.3.1.1
   Acetyl-CoA + L-Glutamate -> N-Acetyl-L-glutamate + CoA + H+  (cytosol)
   Genes: WP_020883786.1

14. Acetylglutamate kinase, EC 2.7.2.8
   N-Acetyl-L-glutamate + ATP -> N-Acetyl-L-glutamyl 5-phosphate + ADP  (cytosol)
   Genes: WP_086462987.1

15. N-acetyl-g-glutamyl-phosphate reductase, EC 1.2.1.38
   N-Acetyl-L-glutamate 5-semialdehyde + NADP+ + Phosphate <-> N-Acetyl-L-glutamyl 5-phosphate + H+ + NADPH  (cytosol)
   Genes: WP_047356146.1

16. Acetylornithine transaminase, EC 2.6.1.11
   N2-Acetyl-L-ornithine + 2-Oxoglutarate <-> N-Acetyl-L-glutamate 5-semialdehyde + L-Glutamate  (cytosol)
   Genes: WP_014169663.1 or WP_171032977.1

17. N-acetylornithine deacetylase
   N-Acetyl-L-glutamate 5-semialdehyde + H2O -> Acetate + L-Glutamate 5-semialdehyde  (cytosol)
   Genes: WP_020883942.1

18. L-glutamate 5-semialdehyde dehydratase (spontaneous)
   L-Glutamate 5-semialdehyde -> 1-Pyrroline-5-carboxylate + H2O + H+  (cytosol)
   Genes: none (spontaneous)

19. 1-pyrroline-5-carboxylate dehydrogenase, EC 1.2.1.88, 1.5.1.12
   1-Pyrroline-5-carboxylate + 2 H2O + NAD+ -> L-Glutamate + H+ + NADH  (cytosol)
   Genes: WP_079231177.1

20. Glutamate 5-kinase, EC 2.7.2.11
   ATP + L-Glutamate -> ADP + L-Glutamate 5-phosphate  (cytosol)
   Genes: WP_020882782.1

21. Glutamate-5-semialdehyde dehydrogenase, EC 1.2.1.41
   L-Glutamate 5-phosphate + H+ + NADPH -> L-Glutamate 5-semialdehyde + NADP+ + Phosphate  (cytosol)
   Genes: WP_014168771.1

22. 2-keto-4-methylthiobutyrate transamination, EC 2.6.1.5, 2.6.1.57
   2-keto-4-methylthiobutyrate + L-Glutamate -> 2-Oxoglutarate + L-Methionine  (cytosol)
   Genes: WP_032679391.1

23. Succinylornithine transaminase, EC 2.6.1.81
   2-Oxoglutarate + N2-Succinyl-L-ornithine -> L-Glutamate + N2-Succinyl-L-glutamate 5-semialdehyde  (cytosol)
   Genes: WP_014169663.1 or WP_171032977.1

24. Succinylglutamic semialdehyde dehydrogenase, EC 1.2.1.71
   H2O + NAD+ + N2-Succinyl-L-glutamate 5-semialdehyde -> 2 H+ + NADH + N2-Succinyl-L-glutamate  (cytosol)
   Genes: WP_020884423.1

25. Succinylglutamate desuccinylase, EC 3.5.1.96
   H2O + N2-Succinyl-L-glutamate -> L-Glutamate + Succinate  (cytosol)
   Genes: WP_079231145.1

26. Pyrroline-5-carboxylate reductase, EC 1.5.1.2
   1-Pyrroline-5-carboxylate + 2 H+ + NADPH -> NADP+ + L-Proline  (cytosol)
   Genes: WP_020885239.1

27. Proline dehydrogenase, EC 1.5.-.-, 1.5.99.8
   FAD + L-Proline -> 1-Pyrroline-5-carboxylate + FADH2 + H+  (cytosol)
   Genes: WP_079231177.1

28. Proline dehydrogenase (q8)
   L-Proline + Ubiquinone-8 -> 1-Pyrroline-5-carboxylate + H+ + Ubiquinol-8  (cytosol)
   Genes: WP_079231177.1

29. Succinate-semialdehyde dehydrogenase (NAD), EC 1.2.1.16, 1.2.1.24
   H2O + NAD+ + Succinic semialdehyde -> 2 H+ + NADH + Succinate  (cytosol)
   Genes: WP_049021928.1 or WP_079231036.1 or WP_079231438.1

30. Succinate-semialdehyde dehydrogenase (NADP), EC 1.2.1.16, 1.2.1.79
   H2O + NADP+ + Succinic semialdehyde -> 2 H+ + NADPH + Succinate  (cytosol)
   Genes: WP_049021928.1 or WP_079231036.1 or WP_079231438.1 or WP_079231441.1

31. Spermidine synthase, EC 2.5.1.16
   S-Adenosylmethioninamine + Putrescine -> 5-Methylthioadenosine + H+ + Spermidine  (cytosol)
   Genes: WP_079231402.1

32. Methylthioadenosine nucleosidase, EC 3.2.2.16, 3.2.2.9
   5-Methylthioadenosine + H2O -> 5-Methylthio-D-ribose + Adenine  (cytosol)
   Genes: WP_079231394.1

33. 5-methylthioribose kinase, EC 2.7.1.100
   5-Methylthio-D-ribose + ATP -> 5-Methylthio-5-deoxy-D-ribose 1-phosphate + ADP + H+  (cytosol)
   Genes: WP_079231285.1

34. 5-methylthioribose-1-phosphate isomerase, EC 5.3.1.23
   5-Methylthio-5-deoxy-D-ribose 1-phosphate <-> 5-Methylthio-5-deoxy-D-ribulose 1-phosphate  (cytosol)
   Genes: WP_079231284.1

35. 5-Methylthio-5-deoxy-D-ribulose 1-phosphate dehydratase, EC 4.2.1.109
   5-Methylthio-5-deoxy-D-ribulose 1-phosphate -> 2,3-diketo-5-methylthio-1-phosphopentane + H2O  (cytosol)
   Genes: WP_041162485.1 or WP_050737396.1

36. Glutathionylspermidine synthetase, EC 6.3.1.8, 6.3.1.9
   ATP + Reduced glutathione + Spermidine -> ADP + Glutathionylspermidine + H+ + Phosphate  (cytosol)
   Genes: WP_014171600.1

37. Glutathionylspermidine amidase, EC 3.5.1.-, 3.5.1.78
   Glutathionylspermidine + H2O -> Reduced glutathione + Spermidine  (cytosol)
   Genes: WP_014171600.1

38. Arginine succinyltransferase, EC 2.3.1.109
   L-Arginine + Succinyl-CoA -> CoA + H+ + N2-Succinyl-L-arginine  (cytosol)
   Genes: WP_014169664.1

39. Succinylarginine dihydrolase, EC 3.5.3.23
   2 H2O + 2 H+ + N2-Succinyl-L-arginine -> CO2 + 2 Ammonium + N2-Succinyl-L-ornithine  (cytosol)
   Genes: WP_079231146.1

40. Ornithine Decarboxylase, EC 4.1.1.17
   H+ + Ornithine -> CO2 + Putrescine  (cytosol)
   Genes: WP_020884975.1 or WP_025203245.1

41. Adenosylmethionine decarboxylase, EC 4.1.1.50
   S-Adenosyl-L-methionine + H+ -> S-Adenosylmethioninamine + CO2  (cytosol)
   Genes: WP_014168660.1

42. Aminopeptidase (pro-gly)
   H2O + L-Prolinylglycine -> Glycine + L-Proline  (cytosol)
   Genes: WP_014171826.1 or WP_020883024.1 or WP_025205094.1 or WP_079231207.1 or WP_079231787.1

43. Arginine decarboxylase, EC 4.1.1.19
   L-Arginine + H+ -> Agmatine + CO2  (periplasm)
   Genes: WP_020883700.1

44. Carbamoyl-phosphate synthase (glutamine-hydrolysing), EC 6.3.5.5
   2 ATP + L-Glutamine + H2O + Bicarbonate -> 2 ADP + Carbamoyl phosphate + L-Glutamate + 2 H+ + Phosphate  (cytosol)
   Genes: WP_014168589.1 or WP_020882556.1 or (WP_014168589.1 and WP_020882556.1)

Subsystem: Arginine and proline metabolism